Unassigned in Escherichia coli 1827 70
Subsystem of AGORA2 Escherichia coli 1827 70, a genome-scale metabolic model of Escherichia coli 1827 70, version 2.01. It holds 3 reactions and 6 genes.

- ATP + D-glycerate => 3-Phospho-D-glycerate + ADP + H+ in the cytosol. ATP:(R)-Glycerate 3-Phosphotransferase Ec:2.7.1.31, encoded by (WP_000706343.1 or EC182770_RS05580) or (EC182770_RS20035 or EC182770_RS00710). MetaNetX MNXR2756.
- Isocitrate + NADP+ <=> oxalatosuccinate(3-) + H+ + NADPH in the cytosol. Isocitrate:NADP+ Oxidoreductase (Decarboxylating) Ec:1.1.1.42, encoded by EC182770_RS09425 or EC182770_RS09030. KEGG R01899; MetaNetX MNXR105340.
- oxalatosuccinate(3-) + H+ => 2-Oxoglutarate + CO2 in the cytosol. Oxalosuccinate:NADP+ Oxidoreductase (Decarboxylating) Ec:1.1.1.42, encoded by EC182770_RS09030 or EC182770_RS09425. KEGG R00268; MetaNetX MNXR105305.